One subsystem of Achromobacter xylosoxidans GCA_016599195.1 (cristalzucsd/Achromobacter_xylosoxidans), a genome-scale metabolic model of Achromobacter xylosoxidans: 4 reactions.
The model file names no subsystems; reactions are grouped by the subsystem or pathway that their identifiers have in BiGG, VMH, KEGG or MetaCyc, so a group may be only a fragment of its pathway.

1. Aminopeptidase
   H2O + Gly glu L ⇌ L-Glutamate + Glycine  (cytoplasm)

2. Aminopeptidase
   H2O + Gly asn L ⇌ Glycine + L-Asparagine  (cytoplasm)

3. Aminopeptidase
   H2O + Gly pro L → Glycine + L-Proline  (cytoplasm)

4. Aminopeptidase
   H2O + Ala L asp L ⇌ L-Aspartate + L-Alanine  (cytoplasm)

Subsystem: Amino Acid Metabolism